Glycerophospholipid metabolism in Citrobacter freundii str ballerup 7851 39 (part 1 of 2)
Subsystem of AGORA2 Citrobacter freundii str ballerup 7851 39, a genome-scale metabolic model of Citrobacter freundii str ballerup 7851 39, version 2.01. It holds 207 reactions and 77 genes.

- 2-Acyl-1-(1-Alkenyl)-Sn-Glycero-3-Phosphate + H2O ⇌ 1-Alkenyl-2-acylglycerol + 2 H+ + phosphate in the cytosol. 2-Acyl-1-(1-alkenyl)-sn-glycero-3-phosphate hydrolase, encoded by WP_016156815.1.
- 1-Alkenyl-2-acylglycerol + CDPcholine ⇌ Choline plasmalogen + CMP + H+ in the cytosol. CDPcholine:1-alkenyl-2-acylglycerol cholinephosphotransferase, encoded by WP_019077089.1.
- 1-alkyl 2-acylglycerol + CDP-ethanolamine(1-) + H+ → 1-alkyl 2-acylglycerol 3-phosphoethanolamine + CMP + H2O in the cytosol. Alkyl Acylglycerol Phosphoethanolamine Transferase, encoded by CFB_RS22950 or WP_016151694.1.
- 1-alkyl-sn-glycerol 3-phosphate(1-) + Acetyl-CoA + H+ ⇌ 2-Acetyl-1-alkyl-sn-glycero-3-phosphate + CoA in the cytosol. Acetyl-CoA:1-alkyl-sn-glycero-3-phosphate 2-O-acetyltransferase, encoded by WP_016152846.1 or CFB_RS05335.
- 14-methyl-hexa-decanoyl-ACP + CoA ⇌ acyl carrier protein + fa12coa,Anteiso-C17:0 CoA Anteisoheptadecanoyl-CoA in the cytosol. 14-methyl-hexa-decanoyl-ACP[acyl-carrier-protein] transferase (EC 2.3.1.180), encoded by WP_019076478.1 or CFB_RS04215.
- 2-methylbutanoyl-CoA(4-) + acyl carrier protein ⇌ 2-methylbutanoyl-ACP,2-methylbutyryl-ACP + CoA in the cytosol. 2-methylbutanoyl-CoA[acyl-carrier-protein] transferase (EC 2.3.1.180), encoded by WP_019076478.1 or CFB_RS04215.
- 12-methyl-tetra-decanoyl-ACP + CoA ⇌ acyl carrier protein + fa4coa,Anteiso-C15:0 CoA Anteisopentadecanoyl-CoA in the cytosol. 12-methyl-tetra-decanoyl-ACP[acyl-carrier-protein] transferase (EC 2.3.1.180), encoded by WP_019076478.1 or CFB_RS04215.
- acyl carrier protein + isobutyryl-CoA(4-) ⇌ 2-methylpropionyl-ACP,isobutyryl-ACP + CoA in the cytosol. 2-methylpropionyl-CoA[acyl-carrier-protein] transferase (EC 2.3.1.180), encoded by CFB_RS04215 or WP_019076478.1.
- 14-methyl-pentadecanoyl-ACP + CoA ⇌ acyl carrier protein + fa6coa,Iso-C16:0 CoA Isohexadecanoyl-CoA in the cytosol. 14-methyl-pentadecanoyl-ACP[acyl-carrier-protein] transferase (EC 2.3.1.180), encoded by CFB_RS04215 or WP_019076478.1.
- 15-methyl-hexa-decanoyl-ACP + CoA ⇌ acyl carrier protein + fa11coa, Iso-C17:0 CoA Isoheptadecanoyl-CoA in the cytosol. 15-methyl-hexa-decanoyl-ACP[acyl-carrier-protein] transferase (EC 2.3.1.180), encoded by WP_019076478.1 or CFB_RS04215.
- 13-methyl-tetra-decanoyl-ACP + CoA ⇌ acyl carrier protein + fa3coa,Iso-C15:0 CoA Isopentadecanoyl-CoA in the cytosol. 13-methyl-tetra-decanoyl-ACP[acyl-carrier-protein] transferase (EC 2.3.1.180), encoded by WP_019076478.1 or CFB_RS04215.
- 12-methyl-tridecanoyl-ACP + CoA ⇌ acyl carrier protein + fa1coa,Iso-C14:0 CoA Isotetradecanoyl-CoA in the cytosol. 12-methyl-tridecanoyl-ACP[acyl-carrier-protein] transferase (EC 2.3.1.180), encoded by WP_019076478.1 or CFB_RS04215.
- acyl carrier protein + Isovaleryl-CoA ⇌ 3-methylbutanoyl-ACP,isovaleryl-ACP + CoA in the cytosol. 3-methylbutanoyl-CoA[acyl-carrier-protein] transferase (EC 2.3.1.180), encoded by CFB_RS04215 or WP_019076478.1.
- CoA + Palmitoyl-ACP (n-C16:0ACP) ⇌ acyl carrier protein + Palmitoyl-CoA (n-C16:0CoA) in the cytosol. hexadecanoyl-ACP[acyl-carrier-protein] transferase (EC 2.3.1.180), encoded by WP_019076478.1 or CFB_RS04215.
- CoA + Octadecanoyl-ACP (n-C18:0ACP) ⇌ acyl carrier protein + Stearoyl-CoA (n-C18:0CoA) in the cytosol. stearyl-ACP[acyl-carrier-protein] transferase (EC 2.3.1.180), encoded by CFB_RS04215 or WP_019076478.1.
- CoA + Myristoyl-ACP (n-C14:0ACP) ⇌ acyl carrier protein + Tetradecanoyl-CoA (n-C14:0CoA) in the cytosol. tetradecanoyl-ACP[acyl-carrier-protein] transferase (EC 2.3.1.180), encoded by CFB_RS04215 or WP_019076478.1.
- 1-tetradecanoyl-sn-glycerol 3-phosphate + Tetradecanoyl-CoA (n-C14:0CoA) → CoA + 1,2-ditetradecanoyl-sn-glycerol 3-phosphate in the cytosol. myristoyl-1-acylglycerol-3-phosphate O-acyltransferase (EC 2.3.1.51), encoded by CFB_RS15335 or WP_085951091.1.
- CTP + H+ + 1,2-ditetradecanoyl-sn-glycerol 3-phosphate → CDP-1,2-ditetradecanoylglycerol + Diphosphate in the cytosol. CDP-diacylglycerol synthetase (n-C14:0) (EC 2.7.7.41), encoded by CFB_RS23355 or WP_016151762.1.
- CDP-1,2-ditetradecanoylglycerol + H2O → CMP + 2 H+ + 1,2-ditetradecanoyl-sn-glycerol 3-phosphate in the cytosol. CDP-Diacylglycerol pyrophostatase (n-C14:0) (EC 3.6.1.26), encoded by CFB_RS17855.
- CDP-1,2-ditetradecanoylglycerol + Glycerol 3-phosphate → CMP + H+ + Phosphatidylglycerophosphate (ditetradecanoyl, n-C14:0) in the cytosol. Phosphatidylglycerol synthase (n-C14:0) (EC 2.7.8.5), encoded by CFB_RS09275 or WP_016153472.1.
- H2O + Phosphatidylglycerophosphate (ditetradecanoyl, n-C14:0) → Phosphatidylglycerol (ditetradecanoyl, n-C14:0) + phosphate in the cytosol. phosphatidylglycerol phosphate phosphatase (n-C14:0) (EC 3.1.3.27), encoded by (CFB_RS00875 or WP_016152036.1) or (CFB_RS07655 or WP_019076872.1).
- 2 Phosphatidylglycerol (ditetradecanoyl, n-C14:0) ⇌ cardiolipin (tetratetradecanoyl, n-C14:0) + Glycerol in the cytosol. myristoyl-cardiolipin synthase (EC 2.7.8.-), encoded by CFB_RS08075 or CFB_RS02870.
- 2 Phosphatidylglycerol (dihexadecanoyl, n-C16:0) ⇌ cardiolipin (tetrahexadecanoyl, n-C16:0) + Glycerol in the cytosol. palmitoyl-cardiolipin synthase (EC 2.7.8.-), encoded by CFB_RS08075 or CFB_RS02870.
- 2 Phosphatidylglycerol (dioctadecanoyl, n-C18:0) ⇌ cardiolipin (tetraoctadecanoyl, n-C18:0) + Glycerol in the cytosol. stearoyl-cardiolipin synthase (EC 2.7.8.-), encoded by CFB_RS02870 or CFB_RS08075.
- 2 Phosphatidylglycerol (12-methyl-tetradecanoyl, anteiso-C15) ⇌ cardiolipin (12-methyl-tetradecanoyl, anteiso-C15) + Glycerol in the cytosol. anteisopentadecanoyl-cardiolipin synthase (EC 2.7.8.-), encoded by CFB_RS02870 or CFB_RS08075.
- 2 Phosphatidylglycerol (14-methyl-hexadecanoyl, anteiso-C17) ⇌ cardiolipin (14-methyl-hexadecanoyl, anteiso-C17) + Glycerol in the cytosol. anteisoheptadecanoyl-cardiolipin synthase (EC 2.7.8.-), encoded by CFB_RS08075 or CFB_RS02870.
- 2 Phosphatidylglycerol (12-methyltridecanoyl, iso-C14) ⇌ cardiolipin (12-methyl-tridecanoyl, iso-C14) + Glycerol in the cytosol. isotetradecanoyl-cardiolipin synthase (EC 2.7.8.-), encoded by CFB_RS08075 or CFB_RS02870.
- 2 Phosphatidylglycerol (13-methyltetradecanoyl, iso-C15) ⇌ cardiolipin (13-methyl-tetradecanoyl, iso-C15) + Glycerol in the cytosol. isopentadecanoyl-cardiolipin synthase (EC 2.7.8.-), encoded by CFB_RS02870 or CFB_RS08075.
- 2 Phosphatidylglycerol (14-methylpentadecanoyl, iso-C16) ⇌ cardiolipin (14-methyl-pentadecanoyl, iso-C16) + Glycerol in the cytosol. isohexadecanoyl-cardiolipin synthase (EC 2.7.8.-), encoded by CFB_RS08075 or CFB_RS02870.
- 2 Phosphatidylglycerol (15-methyl-hexadecanoyl, iso-C17) ⇌ cardiolipin (15-methyl-hexadecanoyl, iso-C17) + Glycerol in the cytosol. isoheptadecanoyl-cardiolipin synthase (EC 2.7.8.-), encoded by CFB_RS02870 or CFB_RS08075.
- Glycerol → 3-Hydroxypropanal + H2O in the cytosol. Glycerol dehydratase (EC 4.2.1.30), encoded by WP_016154580.1.
- 3-Hydroxypropanal + H+ + NADH ⇌ Propane-1,3-diol + NAD+ in the cytosol. 1,3-propanediol dehydrogenase, reversible (EC 1.1.1.202), encoded by (WP_016157511.1 or CFB_RS15845) or (WP_016157511.1 or CFB_RS15845).
- Glycerol + NAD+ → glycerone + H+ + NADH in the cytosol. Glycerol dehydrogenase (EC 1.1.1.6), encoded by (CFB_RS17680 or CFB_RS01790 or WP_016155275.1) or (CFB_RS17680 or CFB_RS01790 or WP_016155275.1).
- ATP + glycerone → ADP + Dihydroxyacetone phosphate + H+ in the cytosol. dihydroxyacetone kinase (EC 2.7.1.29), encoded by CFB_RS15870.
- Dihydroxyacetone phosphate + H2O → glycerone + phosphate in the cytosol. Alkaline Phosphatase (EC 3.1.3.1), encoded by (WP_019078271.1 or CFB_RS00670 or WP_019076143.1) or WP_016155065.1.
- Glycerol 3-phosphate + NAD+ ⇌ Dihydroxyacetone phosphate + H+ + NADH in the cytosol. Glycerol-3-Phosphate Dehydrogenase (NAD) (EC 1.1.1.94), encoded by CFB_RS19445 or CFB_RS19445.
- Acyl coenzyme A + Dihydroxyacetone phosphate ⇌ 1-acylglycerone 3-phosphate(2-) + CoA + H+ in the cytosol. Acyl-CoA:glycerone-phosphate O-acyltransferase, encoded by CFB_RS17555 or WP_016155321.1.
- Glycerol ⇌ H2O + (S)-lactaldehyde in the cytosol. Glycerol hydro-lyase (EC 4.2.1.30), encoded by WP_016154580.1.
- ATP + Glycerol → ADP + Glycerol 3-phosphate + H+ in the cytosol. Glycerol Kinase (EC 2.7.1.30), encoded by CFB_RS17820 or WP_016155254.1.
- Dodecanoyl-ACP (n-C12:0ACP) + Glycerol 3-phosphate → 1-acyl-sn-glycerol 3-phosphate(2-) + acyl carrier protein in the cytosol. glycerol-3-phosphate acyltransferase (C12:0) (EC 2.3.1.15), encoded by (CFB_RS17395 or WP_016154536.1) or (CFB_RS04205 and CFB_RS15490).
- 1-acyl-sn-glycerol 3-phosphate(2-) + Dodecanoyl-ACP (n-C12:0ACP) → acyl carrier protein + 1,2-didodecanoyl-sn-glycerol 3-phosphate in the cytosol. 1-tetradecanoyl-sn-glycerol 3-phosphate O-acyltransferase (n-C12:0) (EC 2.3.1.51), encoded by WP_085951091.1 or CFB_RS15335.
- CTP + H+ + 1,2-didodecanoyl-sn-glycerol 3-phosphate → CDP-1,2-didodecanoylglycerol + Diphosphate in the cytosol. CDP-diacylglycerol synthetase (n-C12:0) (EC 2.7.7.41), encoded by WP_016151762.1 or CFB_RS23355.
- CDP-1,2-didodecanoylglycerol + H2O → CMP + 2 H+ + 1,2-didodecanoyl-sn-glycerol 3-phosphate in the cytosol. CDP-Diacylglycerol pyrophostatase (n-C12:0) (EC 3.6.1.26), encoded by CFB_RS17855.
- CDP-1,2-didodecanoylglycerol + Glycerol 3-phosphate → CMP + H+ + Phosphatidylglycerophosphate (didodecanoyl, n-C12:0) in the cytosol. Phosphatidylglycerol synthase (n-C12:0) (EC 2.7.8.5), encoded by WP_016153472.1 or CFB_RS09275.
- H2O + Phosphatidylglycerophosphate (didodecanoyl, n-C12:0) → Phosphatidylglycerol (didodecanoyl, n-C12:0) + phosphate in the cytosol. phosphatidylglycerol phosphate phosphatase (n-C14:0) (EC 3.1.3.27), encoded by (CFB_RS00875 or WP_016152036.1) or (WP_019076872.1 or CFB_RS07655).
- CDP-1,2-didodecanoylglycerol + L-serine → CMP + H+ + phosphatidylserine (didodecanoyl, n-C12:0) in the cytosol. Phosphatidylserine syntase (n-C12:0) (EC 2.7.8.8), encoded by CFB_RS12735.
- H+ + phosphatidylserine (didodecanoyl, n-C12:0) → CO2 + phosphatidylethanolamine (didodecanoyl, n-C12:0) in the cytosol. Phosphatidylserine decarboxylase (n-C12:0) (EC 4.1.1.65), encoded by WP_016155504.1 or CFB_RS21125.
- 1-acyl-sn-glycerol 3-phosphate(2-) + H2O → laurate + Glycerol 3-phosphate + H+ in the cytosol. Lysophospholipase L1 (2-acylglycerophosphotidate, n-C12:0) (EC 3.1.1.5), encoded by CFB_RS23650 or pldB [WP_003017911.1].
- Glycerol 3-phosphate + Myristoyl-ACP (n-C14:0ACP) → 1-tetradecanoyl-sn-glycerol 3-phosphate + acyl carrier protein in the cytosol. glycerol-3-phosphate acyltransferase (C14:0) (EC 2.3.1.15), encoded by (CFB_RS17395 or WP_016154536.1) or (CFB_RS15490 and CFB_RS04205).
- 1-tetradecanoyl-sn-glycerol 3-phosphate + Myristoyl-ACP (n-C14:0ACP) → acyl carrier protein + 1,2-ditetradecanoyl-sn-glycerol 3-phosphate in the cytosol. 1-tetradecanoyl-sn-glycerol 3-phosphate O-acyltransferase (n-C14:0) (EC 2.3.1.51), encoded by CFB_RS15335 or WP_085951091.1.
- 1-tetradecanoyl-sn-glycerol 3-phosphate + H2O → Glycerol 3-phosphate + H+ + tetradecanoate (n-C14:0) in the cytosol. Lysophospholipase L1 (2-acylglycerophosphotidate, n-C14:0) (EC 3.1.1.5), encoded by pldB [WP_003017911.1] or CFB_RS23650.
- Glycerol 3-phosphate + cis-tetradec-7-enoyl-[acyl-carrier protein] (n-C14:1) → 1-tetradec-7-enoyl-sn-glycerol 3-phosphate + acyl carrier protein in the cytosol. glycerol-3-phosphate acyltransferase (C14:1) (EC 2.3.1.15), encoded by (WP_016154536.1 or CFB_RS17395) or (CFB_RS15490 and CFB_RS04205).
- 1-tetradec-7-enoyl-sn-glycerol 3-phosphate + cis-tetradec-7-enoyl-[acyl-carrier protein] (n-C14:1) → acyl carrier protein + 1,2-ditetradec-7-enoyl-sn-glycerol 3-phosphate in the cytosol. 1-tetradec-7-enoyl-sn-glycerol 3-phosphate O-acyltransferase (n-C14:1) (EC 2.3.1.51), encoded by WP_085951091.1 or CFB_RS15335.
- CTP + H+ + 1,2-ditetradec-7-enoyl-sn-glycerol 3-phosphate → CDP-1,2-ditetradec-7-enoylglycerol + Diphosphate in the cytosol. CDP-diacylglycerol synthetase (n-C14:1) (EC 2.7.7.41), encoded by CFB_RS23355 or WP_016151762.1.
- CDP-1,2-ditetradec-7-enoylglycerol + H2O → CMP + 2 H+ + 1,2-ditetradec-7-enoyl-sn-glycerol 3-phosphate in the cytosol. CDP-Diacylglycerol pyrophostatase (n-C14:1) (EC 3.6.1.26), encoded by CFB_RS17855.
- CDP-1,2-ditetradec-7-enoylglycerol + Glycerol 3-phosphate → CMP + H+ + Phosphatidylglycerophosphate (ditetradec-7-enoyl, n-C14:1) in the cytosol. Phosphatidylglycerol synthase (n-C14:1) (EC 2.7.8.5), encoded by WP_016153472.1 or CFB_RS09275.
- H2O + Phosphatidylglycerophosphate (ditetradec-7-enoyl, n-C14:1) → Phosphatidylglycerol (ditetradec-7-enoyl, n-C14:1) + phosphate in the cytosol. phosphatidylglycerol phosphate phosphatase (n-C14:1) (EC 3.1.3.27), encoded by (CFB_RS00875 or WP_016152036.1) or (CFB_RS07655 or WP_019076872.1).
- CDP-1,2-ditetradec-7-enoylglycerol + L-serine → CMP + H+ + phosphatidylserine (ditetradec-7-enoyl, n-C14:1) in the cytosol. Phosphatidylserine syntase (n-C14:1) (EC 2.7.8.8), encoded by CFB_RS12735.
- H+ + phosphatidylserine (ditetradec-7-enoyl, n-C14:1) → CO2 + phosphatidylethanolamine (ditetradec-7-enoyl, n-C14:1) in the cytosol. Phosphatidylserine decarboxylase (n-C14:1) (EC 4.1.1.65), encoded by CFB_RS21125 or WP_016155504.1.
- 1-tetradec-7-enoyl-sn-glycerol 3-phosphate + H2O → Glycerol 3-phosphate + H+ + tetradecenoate (n-C14:1) in the cytosol. Lysophospholipase L1 (2-acylglycerophosphotidate, n-C14:1) (EC 3.1.1.5), encoded by pldB [WP_003017911.1] or CFB_RS23650.
- Glycerol 3-phosphate + Palmitoyl-ACP (n-C16:0ACP) → 1-hexadecanoyl-sn-glycerol 3-phosphate + acyl carrier protein in the cytosol. glycerol-3-phosphate acyltransferase (C16:0) (EC 2.3.1.15), encoded by (CFB_RS17395 or WP_016154536.1) or (CFB_RS15490 and CFB_RS04205).
- 1-hexadecanoyl-sn-glycerol 3-phosphate + Palmitoyl-CoA (n-C16:0CoA) → CoA + 1,2-dihexadecanoyl-sn-glycerol 3-phosphate in the cytosol. palmitoyl-1-acylglycerol-3-phosphate O-acyltransferase (EC 2.3.1.51), encoded by WP_085951091.1 or CFB_RS15335.
- CTP + H+ + 1,2-dihexadecanoyl-sn-glycerol 3-phosphate → CDP-1,2-dihexadecanoylglycerol + Diphosphate in the cytosol. CDP-diacylglycerol synthetase (n-C16:0) (EC 2.7.7.41), encoded by CFB_RS23355 or WP_016151762.1.
- CDP-1,2-dihexadecanoylglycerol + H2O → CMP + 2 H+ + 1,2-dihexadecanoyl-sn-glycerol 3-phosphate in the cytosol. CDP-Diacylglycerol pyrophostatase (n-C16:0) (EC 3.6.1.26), encoded by CFB_RS17855.
- CDP-1,2-dihexadecanoylglycerol + Glycerol 3-phosphate → CMP + H+ + Phosphatidylglycerophosphate (dihexadecanoyl, n-C16:0) in the cytosol. Phosphatidylglycerol synthase (n-C16:0) (EC 2.7.8.5), encoded by CFB_RS09275 or WP_016153472.1.
- H2O + Phosphatidylglycerophosphate (dihexadecanoyl, n-C16:0) → Phosphatidylglycerol (dihexadecanoyl, n-C16:0) + phosphate in the cytosol. phosphatidylglycerol phosphate phosphatase (n-C16:0) (EC 3.1.3.27), encoded by (WP_016152036.1 or CFB_RS00875) or (WP_019076872.1 or CFB_RS07655).
- CDP-1,2-dihexadecanoylglycerol + L-serine → CMP + H+ + phosphatidylserine (dihexadecanoyl, n-C16:0) in the cytosol. Phosphatidylserine syntase (n-C16:0) (EC 2.7.8.8), encoded by CFB_RS12735.
- H+ + phosphatidylserine (dihexadecanoyl, n-C16:0) → CO2 + phosphatidylethanolamine (dihexadecanoyl, n-C16:0) in the cytosol. Phosphatidylserine decarboxylase (n-C16:0) (EC 4.1.1.65), encoded by CFB_RS21125 or WP_016155504.1.
- 1-hexadecanoyl-sn-glycerol 3-phosphate + Palmitoyl-ACP (n-C16:0ACP) → acyl carrier protein + 1,2-dihexadecanoyl-sn-glycerol 3-phosphate in the cytosol. 1-hexadecanoyl-sn-glycerol 3-phosphate O-acyltransferase (n-C16:0) (EC 2.3.1.51), encoded by WP_085951091.1 or CFB_RS15335.
- 1-hexadecanoyl-sn-glycerol 3-phosphate + H2O → Glycerol 3-phosphate + H+ + Hexadecanoate (n-C16:0) in the cytosol. Lysophospholipase L1 (2-acylglycerophosphotidate, n-C16:0) (EC 3.1.1.5), encoded by pldB [WP_003017911.1] or CFB_RS23650.
- Glycerol 3-phosphate + cis-hexadec-9-enoyl-[acyl-carrier protein] (n-C16:1) → 1-hexadec-9-enoyl-sn-glycerol 3-phosphate + acyl carrier protein in the cytosol. glycerol-3-phosphate acyltransferase (C16:1) (EC 2.3.1.15), encoded by (CFB_RS17395 or WP_016154536.1) or (CFB_RS04205 and CFB_RS15490).
- 1-hexadec-9-enoyl-sn-glycerol 3-phosphate + cis-hexadec-9-enoyl-[acyl-carrier protein] (n-C16:1) → acyl carrier protein + 1,2-dihexadec-9-enoyl-sn-glycerol 3-phosphate in the cytosol. 1-hexadec-7-enoyl-sn-glycerol 3-phosphate O-acyltransferase (n-C16:1) (EC 2.3.1.51), encoded by CFB_RS15335 or WP_085951091.1.
- CTP + H+ + 1,2-dihexadec-9-enoyl-sn-glycerol 3-phosphate → CDP-1,2-dihexadec-9-enoylglycerol + Diphosphate in the cytosol. CDP-diacylglycerol synthetase (n-C16:1) (EC 2.7.7.41), encoded by CFB_RS23355 or WP_016151762.1.
- CDP-1,2-dihexadec-9-enoylglycerol + H2O → CMP + 2 H+ + 1,2-dihexadec-9-enoyl-sn-glycerol 3-phosphate in the cytosol. CDP-Diacylglycerol pyrophostatase (n-C16:1) (EC 3.6.1.26), encoded by CFB_RS17855.
- CDP-1,2-dihexadec-9-enoylglycerol + Glycerol 3-phosphate → CMP + H+ + Phosphatidylglycerophosphate (dihexadec-9-enoyl, n-C16:1) in the cytosol. Phosphatidylglycerol synthase (n-C16:1) (EC 2.7.8.5), encoded by WP_016153472.1 or CFB_RS09275.
- H2O + Phosphatidylglycerophosphate (dihexadec-9-enoyl, n-C16:1) → Phosphatidylglycerol (dihexadec-9-enoyl, n-C16:1) + phosphate in the cytosol. phosphatidylglycerol phosphate phosphatase (n-C16:1) (EC 3.1.3.27), encoded by (WP_016152036.1 or CFB_RS00875) or (WP_019076872.1 or CFB_RS07655).
- CDP-1,2-dihexadec-9-enoylglycerol + L-serine → CMP + H+ + phosphatidylserine (dihexadec-9-enoyl, n-C16:1) in the cytosol. Phosphatidylserine syntase (n-C16:1) (EC 2.7.8.8), encoded by CFB_RS12735.
- H+ + phosphatidylserine (dihexadec-9-enoyl, n-C16:1) → CO2 + phosphatidylethanolamine (dihexadec-9enoyl, n-C16:1) in the cytosol. Phosphatidylserine decarboxylase (n-C16:1) (EC 4.1.1.65), encoded by WP_016155504.1 or CFB_RS21125.
- 1-hexadec-9-enoyl-sn-glycerol 3-phosphate + H2O → Glycerol 3-phosphate + H+ + Hexadecenoate (n-C16:1) in the cytosol. Lysophospholipase L1 (2-acylglycerophosphotidate, n-C16:1) (EC 3.1.1.5), encoded by CFB_RS23650 or pldB [WP_003017911.1].
- Glycerol 3-phosphate + Octadecanoyl-ACP (n-C18:0ACP) → 1-octadecanoyl-sn-glycerol 3-phosphate + acyl carrier protein in the cytosol. glycerol-3-phosphate acyltransferase (C18:0) (EC 2.3.1.15), encoded by (WP_016154536.1 or CFB_RS17395) or (CFB_RS04205 and CFB_RS15490).
- 1-octadecanoyl-sn-glycerol 3-phosphate + Stearoyl-CoA (n-C18:0CoA) → CoA + 1,2-dioctadecanoyl-sn-glycerol 3-phosphate in the cytosol. stearoyl-1-acylglycerol-3-phosphate O-acyltransferase (EC 2.3.1.51), encoded by WP_085951091.1 or CFB_RS15335.
- CTP + H+ + 1,2-dioctadecanoyl-sn-glycerol 3-phosphate → CDP-1,2-dioctadecanoylglycerol + Diphosphate in the cytosol. CDP-diacylglycerol synthetase (n-C18:0) (EC 2.7.7.41), encoded by WP_016151762.1 or CFB_RS23355.
- CDP-1,2-dioctadecanoylglycerol + H2O → CMP + 2 H+ + 1,2-dioctadecanoyl-sn-glycerol 3-phosphate in the cytosol. CDP-Diacylglycerol pyrophostatase (n-C18:0) (EC 3.6.1.26), encoded by CFB_RS17855.
- CDP-1,2-dioctadecanoylglycerol + Glycerol 3-phosphate → CMP + H+ + Phosphatidylglycerophosphate (dioctadecanoyl, n-C18:0) in the cytosol. Phosphatidylglycerol synthase (n-C18:0) (EC 2.7.8.5), encoded by CFB_RS09275 or WP_016153472.1.
- H2O + Phosphatidylglycerophosphate (dioctadecanoyl, n-C18:0) → Phosphatidylglycerol (dioctadecanoyl, n-C18:0) + phosphate in the cytosol. phosphatidylglycerol phosphate phosphatase (n-C18:0) (EC 3.1.3.27), encoded by (WP_016152036.1 or CFB_RS00875) or (CFB_RS07655 or WP_019076872.1).
- CDP-1,2-dioctadecanoylglycerol + L-serine → CMP + H+ + phosphatidylserine (dioctadecanoyl, n-C18:0) in the cytosol. Phosphatidylserine syntase (n-C18:0) (EC 2.7.8.8), encoded by CFB_RS12735.
- H+ + phosphatidylserine (dioctadecanoyl, n-C18:0) → CO2 + phosphatidylethanolamine (dioctadecanoyl, n-C18:0) in the cytosol. Phosphatidylserine decarboxylase (n-C18:0) (EC 4.1.1.65), encoded by CFB_RS21125 or WP_016155504.1.
- 1-octadecanoyl-sn-glycerol 3-phosphate + Octadecanoyl-ACP (n-C18:0ACP) → acyl carrier protein + 1,2-dioctadecanoyl-sn-glycerol 3-phosphate in the cytosol. 1-octadecanoyl-sn-glycerol 3-phosphate O-acyltransferase (n-C18:0) (EC 2.3.1.51), encoded by WP_085951091.1 or CFB_RS15335.
- 1-octadecanoyl-sn-glycerol 3-phosphate + H2O → Glycerol 3-phosphate + H+ + octadecanoate (n-C18:0) in the cytosol. Lysophospholipase L1 (2-acylglycerophosphotidate, n-C18:0) (EC 3.1.1.5), encoded by CFB_RS23650 or pldB [WP_003017911.1].
- Glycerol 3-phosphate + cis-octadec-11-enoyl-[acyl-carrier protein] (n-C18:1) → 1-octadec-11-enoyl-sn-glycerol 3-phosphate + acyl carrier protein in the cytosol. glycerol-3-phosphate acyltransferase (C18:1) (EC 2.3.1.15), encoded by (WP_016154536.1 or CFB_RS17395) or (CFB_RS15490 and CFB_RS04205).
- 1-octadec-11-enoyl-sn-glycerol 3-phosphate + cis-octadec-11-enoyl-[acyl-carrier protein] (n-C18:1) → acyl carrier protein + 1,2-dioctadec-11-enoyl-sn-glycerol 3-phosphate in the cytosol. 1-octadec-7-enoyl-sn-glycerol 3-phosphate O-acyltransferase (n-C18:1) (EC 2.3.1.51), encoded by CFB_RS15335 or WP_085951091.1.
- CTP + H+ + 1,2-dioctadec-11-enoyl-sn-glycerol 3-phosphate → CDP-1,2-dioctadec-11-enoylglycerol + Diphosphate in the cytosol. CDP-diacylglycerol synthetase (n-C18:1) (EC 2.7.7.41), encoded by CFB_RS23355 or WP_016151762.1.
- CDP-1,2-dioctadec-11-enoylglycerol + H2O → CMP + 2 H+ + 1,2-dioctadec-11-enoyl-sn-glycerol 3-phosphate in the cytosol. CDP-Diacylglycerol pyrophostatase (n-C18:1) (EC 3.6.1.26), encoded by CFB_RS17855.
- CDP-1,2-dioctadec-11-enoylglycerol + Glycerol 3-phosphate → CMP + H+ + Phosphatidylglycerophosphate (dioctadec-11-enoyl, n-C18:1) in the cytosol. Phosphatidylglycerol synthase (n-C18:1) (EC 2.7.8.5), encoded by WP_016153472.1 or CFB_RS09275.
- H2O + Phosphatidylglycerophosphate (dioctadec-11-enoyl, n-C18:1) → Phosphatidylglycerol (dioctadec-11-enoyl, n-C18:1) + phosphate in the cytosol. phosphatidylglycerol phosphate phosphatase (n-C18:1) (EC 3.1.3.27), encoded by (CFB_RS00875 or WP_016152036.1) or (WP_019076872.1 or CFB_RS07655).
- CDP-1,2-dioctadec-11-enoylglycerol + L-serine → CMP + H+ + phosphatidylserine (dioctadec-11-enoyl, n-C18:1) in the cytosol. Phosphatidylserine syntase (n-C18:1) (EC 2.7.8.8), encoded by CFB_RS12735.
- H+ + phosphatidylserine (dioctadec-11-enoyl, n-C18:1) → CO2 + phosphatidylethanolamine (dioctadec-11-enoyl, n-C18:1) in the cytosol. Phosphatidylserine decarboxylase (n-C18:1) (EC 4.1.1.65), encoded by CFB_RS21125 or WP_016155504.1.
- 1-octadec-11-enoyl-sn-glycerol 3-phosphate + H2O → Glycerol 3-phosphate + H+ + octadecenoate (n-C18:1) in the cytosol. Lysophospholipase L1 (2-acylglycerophosphotidate, n-C18:1) (EC 3.1.1.5), encoded by pldB [WP_003017911.1] or CFB_RS23650.
- fa4coa,Anteiso-C15:0 CoA Anteisopentadecanoyl-CoA + Glycerol 3-phosphate + H+ → 1-anteisopentadecanoyl-sn-glycerol 3-phosphate (12-methyl-tetradecanoyl, anteiso-C15) + CoA in the cytosol. anteisopentadecanoyl-glycerol-3-phosphate O-acyltransferase (EC 2.3.1.15), encoded by (WP_016154536.1 or CFB_RS17395) or (CFB_RS04205 and CFB_RS15490).
- 1-anteisopentadecanoyl-sn-glycerol 3-phosphate (12-methyl-tetradecanoyl, anteiso-C15) + fa4coa,Anteiso-C15:0 CoA Anteisopentadecanoyl-CoA → CoA + H+ + 1,2-dianteisopentadecanoyl-sn-glycerol 3-phosphate (12-methyl-tetradecanoyl, anteiso-C15) in the cytosol. anteisopentadecanoyl-1-acylglycerol-3-phosphate O-acyltransferase (EC 2.3.1.51), encoded by CFB_RS15335 or WP_085951091.1.
- CTP + H+ + 1,2-dianteisopentadecanoyl-sn-glycerol 3-phosphate (12-methyl-tetradecanoyl, anteiso-C15) → CDP-1,2-dianteisopentadecanoylglycerol (12-methyl-tetradecanoyl, anteiso-C15) + Diphosphate in the cytosol. anteisopentadecanoyl-phosphatidate cytidylyltransferase (EC 2.7.7.41), encoded by CFB_RS23355 or WP_016151762.1.
- CDP-1,2-dianteisopentadecanoylglycerol (12-methyl-tetradecanoyl, anteiso-C15) + Glycerol 3-phosphate → CMP + H+ + Phosphatidylglycerophosphate (12-methyl-tetradecanoyl, anteiso-C15) in the cytosol. anteisopentadecanoyl-CDPdiacylglycerolsn-glycerol-3-phosphate 3-phosphatidyltransferase (EC 2.7.8.5), encoded by WP_016153472.1 or CFB_RS09275.
- H2O + Phosphatidylglycerophosphate (12-methyl-tetradecanoyl, anteiso-C15) → Phosphatidylglycerol (12-methyl-tetradecanoyl, anteiso-C15) + phosphate in the cytosol. anteisopentadecanoyl-Phosphatidylglycerophosphate phosphohydrolase (EC 3.1.3.27), encoded by (CFB_RS00875 or WP_016152036.1) or (WP_019076872.1 or CFB_RS07655).
- CDP-1,2-dianteisopentadecanoylglycerol (12-methyl-tetradecanoyl, anteiso-C15) + L-serine → CMP + H+ + Phosphatidylserine (12-methyl-tetradecanoyl, anteiso-C15) in the cytosol. anteisopentadecanoyl-CDPdiacylglycerol-serine O-phosphatidyltransferase (EC 2.7.8.8), encoded by CFB_RS12735.
- H+ + Phosphatidylserine (12-methyl-tetradecanoyl, anteiso-C15) → CO2 + Phosphatidylethanolamine (12-methyl-tetradecanoyl, anteiso-C15) in the cytosol. anteisopentadecanoyl-phosphatidylserine decarboxylase (EC 4.1.1.65), encoded by CFB_RS21125 or WP_016155504.1.
- fa12coa,Anteiso-C17:0 CoA Anteisoheptadecanoyl-CoA + Glycerol 3-phosphate → 1-anteisoheptadecanoyl-sn-glycerol 3-phosphate (14-methyl-hexadecanoyl, anteiso-C17) + CoA in the cytosol. anteisoheptadecanoyl-glycerol-3-phosphate O-acyltransferase (EC 2.3.1.15), encoded by (WP_016154536.1 or CFB_RS17395) or (CFB_RS15490 and CFB_RS04205).
- 1-anteisoheptadecanoyl-sn-glycerol 3-phosphate (14-methyl-hexadecanoyl, anteiso-C17) + fa12coa,Anteiso-C17:0 CoA Anteisoheptadecanoyl-CoA → CoA + 1,2-dianteisoheptadecanoyl-sn-glycerol 3-phosphate (14-methyl-hexadecanoyl, anteiso-C17) in the cytosol. anteisoheptadecanoyl-1-acylglycerol-3-phosphate O-acyltransferase (EC 2.3.1.51), encoded by WP_085951091.1 or CFB_RS15335.
- CTP + H+ + 1,2-dianteisoheptadecanoyl-sn-glycerol 3-phosphate (14-methyl-hexadecanoyl, anteiso-C17) → CDP-1,2-dianteisoheptadecanoylglycerol (14-methyl-hexadecanoyl, anteiso-C17) + Diphosphate in the cytosol. anteisoheptadecanoyl-phosphatidate cytidylyltransferase (EC 2.7.7.41), encoded by CFB_RS23355 or WP_016151762.1.